# Metabolic pathways - Methanolobus mangrovi (part 2 of 4)
KEGG pathway mmav01100
Organism: Methanolobus mangrovi (Prokaryotes > Archaea > Methanobacteriota > Methanolobus)
Derived from the reference map by orthology, which does not show that the pathway is active here.

Adenine ribonucleotide biosynthesis, IMP => ADP,ATP (module M00049, complete in this genome)
(2) N6-(1,2-Dicarboxyethyl)-AMP <=> AMP. N6-(1,2-Dicarboxyethyl)-AMP <=> Fumarate + AMP (R01083, EC 4.3.2.2). Catalysed by adenylosuccinate lyase: purB (RE476_07055).
(3) AMP <=> ADP. ATP + AMP <=> 2 ADP (R00127, EC 2.7.4.3). Catalysed by adenylate kinase: RE476_07270; adenylate kinase: RE476_11490.
(4) ADP <=> ATP. ATP + NDP <=> ADP + Nucleoside triphosphate (R00331, EC 2.7.4.6). Catalysed by nucleoside-diphosphate kinase: ndk.

Isoleucine biosynthesis, pyruvate => 2-oxobutanoate (module M00535, complete in this genome)
(1) Pyruvate <=> (R)-2-Methylmalate. Acetyl-CoA + Pyruvate + H2O <=> (R)-2-Methylmalate + CoA (R07399, EC 2.3.3.21). Catalysed by (R)-citramalate synthase: RE476_05345.
(2) (R)-2-Methylmalate <=> 2-Methylmaleate. (R)-2-Methylmalate <=> 2-Methylmaleate + H2O (R03896, EC 4.2.1.35). Catalysed by 3-isopropylmalate/(R)-2-methylmalate dehydratase large subunit: RE476_09755; 3-isopropylmalate/(R)-2-methylmalate dehydratase small subunit: RE476_10925.
(3) 2-Methylmaleate <=> D-erythro-3-Methylmalate. 2-Methylmaleate + H2O <=> D-erythro-3-Methylmalate (R03898, EC 4.2.1.35). Catalysed by 3-isopropylmalate/(R)-2-methylmalate dehydratase large subunit: RE476_09755; 3-isopropylmalate/(R)-2-methylmalate dehydratase small subunit: RE476_10925.
(4) D-erythro-3-Methylmalate <=> 2-Oxobutanoate. 2-Oxobutanoate + CO2 + NADH + H+ <=> D-erythro-3-Methylmalate + NAD+ (R00994, EC 1.1.1.85). Catalysed by 3-isopropylmalate dehydrogenase: RE476_10930.

Leucine biosynthesis, 2-oxoisovalerate => 2-oxoisocaproate (module M00432, complete in this genome)
(1) 3-Methyl-2-oxobutanoic acid + Acetyl-CoA <=> alpha-Isopropylmalate. alpha-Isopropylmalate + CoA <=> Acetyl-CoA + 3-Methyl-2-oxobutanoic acid + H2O (R01213, EC 2.3.3.13). Catalysed by 2-isopropylmalate synthase: RE476_10450.
(2) alpha-Isopropylmalate => (2R,3S)-3-Isopropylmalate. alpha-Isopropylmalate <=> 2-Isopropylmaleate + H2O (R03968, EC 4.2.1.33). Catalysed by 3-isopropylmalate/(R)-2-methylmalate dehydratase large subunit: RE476_09755; 3-isopropylmalate/(R)-2-methylmalate dehydratase small subunit: RE476_10925. Then: (2R,3S)-3-Isopropylmalate <=> 2-Isopropylmaleate + H2O (R04001, EC 4.2.1.33). Catalysed by 3-isopropylmalate/(R)-2-methylmalate dehydratase large subunit: RE476_09755; 3-isopropylmalate/(R)-2-methylmalate dehydratase small subunit: RE476_10925.
(3) (2R,3S)-3-Isopropylmalate <=> 4-Methyl-2-oxopentanoate. (2R,3S)-3-Isopropylmalate + NAD+ <=> (2S)-2-Isopropyl-3-oxosuccinate + NADH + H+ (R04426, EC 1.1.1.85). Catalysed by 3-isopropylmalate dehydrogenase: RE476_10930. Then: 4-Methyl-2-oxopentanoate + CO2 <=> (2S)-2-Isopropyl-3-oxosuccinate (R01652). Non-enzymatic.

Coenzyme F430 biosynthesis, sirohydrochlorin => coenzyme F430 (module M00836, complete in this genome)
(1) Sirohydrochlorin <=> Nickel-sirohydrochlorin. Sirohydrochlorin + Nickel(2+) <=> Nickel-sirohydrochlorin + 2 H+ (R11626, EC 4.99.1.11). Catalysed by sirohydrochlorin cobalto/nickelchelatase: cfbA (RE476_01290).
(2) Nickel-sirohydrochlorin <=> Nickel-sirohydrochlorin a,c-diamide. Nickel-sirohydrochlorin + 2 ATP + 2 L-Glutamine + 2 H2O <=> Nickel-sirohydrochlorin a,c-diamide + 2 ADP + 2 L-Glutamate + 2 Orthophosphate (R11627, EC 6.3.5.12). Catalysed by Ni-sirohydrochlorin a,c-diamide synthase: cfbB (RE476_06470).
(3) Nickel-sirohydrochlorin a,c-diamide <=> 15,17(3)-Seco-F430-17(3)-acid. ATP + Nickel-sirohydrochlorin a,c-diamide + 3 Reduced acceptor + H2O <=> ADP + Orthophosphate + 15,17(3)-Seco-F430-17(3)-acid + 3 Acceptor (R11628, EC 6.3.3.7). Catalysed by Ni-sirohydrochlorin a,c-diamide reductive cyclase subunit CfbC: cfbC (RE476_06475); Ni-sirohydrochlorin a,c-diamide reductive cyclase subunit CfbD: cfbD (RE476_06480).
(4) 15,17(3)-Seco-F430-17(3)-acid <=> Coenzyme F430. 15,17(3)-Seco-F430-17(3)-acid + ATP <=> Coenzyme F430 + ADP + Orthophosphate (R11629, EC 6.4.1.9). Catalysed by coenzyme F430 synthetase: cfbE (RE476_06485).

UDP-GlcNAc biosynthesis, prokaryotes, Fru-6P => UDP-GlcNAc (module M00909, complete in this genome)
(1) D-Fructose 6-phosphate <=> D-Glucosamine 6-phosphate. L-Glutamine + D-Fructose 6-phosphate <=> L-Glutamate + D-Glucosamine 6-phosphate (R00768, EC 2.6.1.16). Catalysed by glutamine---fructose-6-phosphate transaminase (isomerizing): glmS (RE476_00905).
(2) D-Glucosamine 6-phosphate <=> alpha-D-Glucosamine 1-phosphate. alpha-D-Glucosamine 1-phosphate <=> D-Glucosamine 6-phosphate (R02060, EC 5.4.2.10). Catalysed by phosphoglucosamine mutase: glmM (RE476_00900).
(3) alpha-D-Glucosamine 1-phosphate <=> N-Acetyl-alpha-D-glucosamine 1-phosphate. Acetyl-CoA + alpha-D-Glucosamine 1-phosphate <=> CoA + N-Acetyl-alpha-D-glucosamine 1-phosphate (R05332, EC 2.3.1.157). Catalysed by UDP-N-acetylglucosamine diphosphorylase / glucose-1-phosphate thymidylyltransferase / UDP-N-acetylgalactosamine diphosphorylase / glucosamine-1-phosphate N-acetyltransferase / galactosamine-1-phosphate N-acetyltransferase: RE476_00895.
(4) N-Acetyl-alpha-D-glucosamine 1-phosphate <=> UDP-N-acetyl-alpha-D-glucosamine. UTP + N-Acetyl-alpha-D-glucosamine 1-phosphate <=> Diphosphate + UDP-N-acetyl-alpha-D-glucosamine (R00416, EC 2.7.7.23). Catalysed by UDP-N-acetylglucosamine diphosphorylase / glucose-1-phosphate thymidylyltransferase / UDP-N-acetylgalactosamine diphosphorylase / glucosamine-1-phosphate N-acetyltransferase / galactosamine-1-phosphate N-acetyltransferase: RE476_00895.

Thiamine salvage pathway, HMP/HET => TMP (module M00899, complete in this genome)
(1) 5-(2-Hydroxyethyl)-4-methylthiazole <=> 4-Methyl-5-(2-phosphooxyethyl)thiazole. ATP + 5-(2-Hydroxyethyl)-4-methylthiazole <=> ADP + 4-Methyl-5-(2-phosphooxyethyl)thiazole (R04448, EC 2.7.1.50). Catalysed by hydroxyethylthiazole kinase: thiM (RE476_00860).
(2) New starting compound: 4-Amino-5-hydroxymethyl-2-methylpyrimidine <=> 4-Amino-2-methyl-5-(phosphooxymethyl)pyrimidine. ATP + 4-Amino-5-hydroxymethyl-2-methylpyrimidine <=> ADP + 4-Amino-2-methyl-5-(phosphooxymethyl)pyrimidine (R03471, EC 2.7.1.49). Catalysed by hydroxymethylpyrimidine kinase / phosphomethylpyrimidine kinase / thiamine-phosphate diphosphorylase: thiD.
(3) 4-Amino-2-methyl-5-(phosphooxymethyl)pyrimidine <=> 4-Amino-5-hydroxymethyl-2-methylpyrimidine diphosphate. Reaction R04509 (thiD), as in step 4 of module M00896.
(4) 4-Amino-5-hydroxymethyl-2-methylpyrimidine diphosphate + 4-Methyl-5-(2-phosphooxyethyl)thiazole <=> Thiamin monophosphate. 4-Amino-5-hydroxymethyl-2-methylpyrimidine diphosphate + 4-Methyl-5-(2-phosphooxyethyl)thiazole <=> Diphosphate + Thiamin monophosphate (R03223, EC 2.5.1.3). Catalysed by thiamine-phosphate pyrophosphorylase: thiE; hydroxymethylpyrimidine kinase / phosphomethylpyrimidine kinase / thiamine-phosphate diphosphorylase: thiD.

C10-C20 isoprenoid biosynthesis, bacteria (module M00364, complete in this genome)
(1) Dimethylallyl diphosphate + Isopentenyl diphosphate <=> Geranyl diphosphate. Dimethylallyl diphosphate + Isopentenyl diphosphate <=> Diphosphate + Geranyl diphosphate (R01658, EC 2.5.1.1). Catalysed by geranylgeranyl diphosphate synthase, type I: RE476_06075.
(2) Geranyl diphosphate + Isopentenyl diphosphate <=> trans,trans-Farnesyl diphosphate. Geranyl diphosphate + Isopentenyl diphosphate <=> Diphosphate + trans,trans-Farnesyl diphosphate (R02003, EC 2.5.1.10). Catalysed by geranylgeranyl diphosphate synthase, type I: RE476_06075.
(3) trans,trans-Farnesyl diphosphate + Isopentenyl diphosphate <=> Geranylgeranyl diphosphate. trans,trans-Farnesyl diphosphate + Isopentenyl diphosphate <=> Diphosphate + Geranylgeranyl diphosphate (R02061, EC 2.5.1.29). Catalysed by geranylgeranyl diphosphate synthase, type I: RE476_06075.

Proline biosynthesis, glutamate => proline (module M00015, complete in this genome)
(1) L-Glutamate <=> L-Glutamyl 5-phosphate. ATP + L-Glutamate <=> ADP + L-Glutamyl 5-phosphate (R00239, EC 2.7.2.11). Catalysed by glutamate 5-kinase: proB (RE476_07440).
(2) L-Glutamyl 5-phosphate <=> L-Glutamate 5-semialdehyde. L-Glutamate 5-semialdehyde + Orthophosphate + NADP+ <=> L-Glutamyl 5-phosphate + NADPH + H+ (R03313, EC 1.2.1.41). Catalysed by glutamate-5-semialdehyde dehydrogenase: RE476_07435.
(3) L-Glutamate 5-semialdehyde <=> (S)-1-Pyrroline-5-carboxylate. L-Glutamate 5-semialdehyde <=> (S)-1-Pyrroline-5-carboxylate + H2O (R03314). Non-enzymatic.
(4) (S)-1-Pyrroline-5-carboxylate <=> L-Proline. L-Proline + NADP+ <=> (S)-1-Pyrroline-5-carboxylate + NADPH + H+ (R01251, EC 1.5.1.2). Catalysed by pyrroline-5-carboxylate reductase: proC (RE476_12590).

Acetyl-CoA pathway, CO2 => acetyl-CoA (module M00422, complete in this genome)
(1) CO2 <=> CO. CO + H2O + 2 Oxidized ferredoxin <=> CO2 + 2 Reduced ferredoxin + 2 H+ (R07157, EC 1.2.7.4). Catalysed by anaerobic carbon-monoxide dehydrogenase, CODH/ACS complex subunit alpha: cdhA (RE476_02125); anaerobic carbon-monoxide dehydrogenase, CODH/ACS complex subunit epsilon: cdhB (RE476_02130); anaerobic carbon-monoxide dehydrogenase catalytic subunit: cooS (RE476_10120).
(2) CO <=> Acetyl-CoA. Reaction R09096 (cdhC, cdhD, acsC), as in step 3 of module M00357. Alternatively: Acetyl-CoA + Tetrahydrosarcinapterin <=> CoA + 5-Methyl-H4SPT + CO (R10219). Catalysed by acetyl-CoA decarbonylase/synthase, CODH/ACS complex subunit beta: cdhC; acetyl-CoA decarbonylase/synthase, CODH/ACS complex subunit delta: cdhD; acetyl-CoA decarbonylase/synthase, CODH/ACS complex subunit gamma: acsC.

Pentose phosphate pathway, archaea, fructose-6P => ribose-5P (module M00580, complete in this genome)
(1) D-Fructose 6-phosphate <=> D-arabino-Hex-3-ulose 6-phosphate. D-arabino-Hex-3-ulose 6-phosphate <=> D-Fructose 6-phosphate (R05339, EC 5.3.1.27). Catalysed by 6-phospho-3-hexuloisomerase: hxlB (RE476_09730); 3-hexulose-6-phosphate synthase / 6-phospho-3-hexuloisomerase: hxlA (RE476_08465).
(2) D-arabino-Hex-3-ulose 6-phosphate <=> D-Ribulose 5-phosphate. D-Ribulose 5-phosphate + Formaldehyde <=> D-arabino-Hex-3-ulose 6-phosphate (R05338, EC 4.1.2.43). Catalysed by bifunctional enzyme Fae/Hps: RE476_08650; 3-hexulose-6-phosphate synthase / 6-phospho-3-hexuloisomerase: hxlA.
(3) D-Ribulose 5-phosphate <=> D-Ribose 5-phosphate. D-Ribose 5-phosphate <=> D-Ribulose 5-phosphate (R01056, EC 5.3.1.6). Catalysed by ribose 5-phosphate isomerase A: rpiA (RE476_03035).

Arginine biosynthesis, ornithine => arginine (module M00844, complete in this genome)
(1) Carbamoyl phosphate + L-Ornithine <=> L-Citrulline. Carbamoyl phosphate + L-Ornithine <=> Orthophosphate + L-Citrulline (R01398, EC 2.1.3.3). Catalysed by ornithine carbamoyltransferase: argF (RE476_07125).
(2) L-Citrulline + L-Aspartate <=> N-(L-Arginino)succinate. ATP + L-Citrulline + L-Aspartate <=> AMP + Diphosphate + N-(L-Arginino)succinate (R01954, EC 6.3.4.5). Catalysed by argininosuccinate synthase: RE476_05150.
(3) N-(L-Arginino)succinate <=> L-Arginine + Fumarate. N-(L-Arginino)succinate <=> Fumarate + L-Arginine (R01086, EC 4.3.2.1). Catalysed by argininosuccinate lyase: argH (RE476_03020).

Heme biosynthesis, archaea, siroheme => heme (module M00847, complete in this genome)
(1) Siroheme <=> 12,18-Didecarboxysiroheme. Siroheme <=> 12,18-Didecarboxysiroheme + 2 CO2 (R12000, EC 4.1.1.111). Catalysed by siroheme decarboxylase: ahbB (RE476_00235), RE476_00240.
(2) 12,18-Didecarboxysiroheme <=> Fe-coproporphyrin III (R12001). Catalysed by Fe-coproporphyrin III synthase: ahbC (RE476_01025).
(3) Fe-coproporphyrin III <=> Heme. Fe-coproporphyrin III + 2 S-Adenosyl-L-methionine <=> Heme + 2 CO2 + 2 5'-Deoxyadenosine + 2 L-Methionine (R12002, EC 1.3.98.6). Catalysed by AdoMet-dependent heme synthase: ahbD (RE476_00245), RE476_03360.

GDP-Man biosynthesis, Fru-6P => GDP-Man (module M01000, complete in this genome)
(1) D-Fructose 6-phosphate <=> D-Mannose 6-phosphate. D-Mannose 6-phosphate <=> D-Fructose 6-phosphate (R00772, EC 5.3.1.8). Catalysed by mannose-1-phosphate guanylyltransferase / mannose-6-phosphate isomerase: RE476_12780.
(2) D-Mannose 6-phosphate <=> D-Mannose 1-phosphate (R01818, EC 5.4.2.8). Catalysed by phosphomannomutase / phosphoglucomutase: glmM (RE476_12570).
(3) D-Mannose 1-phosphate <=> GDP-mannose. GTP + D-Mannose 1-phosphate <=> Diphosphate + GDP-mannose (R00885, EC 2.7.7.13). Catalysed by mannose-1-phosphate guanylyltransferase: RE476_01635; mannose-1-phosphate guanylyltransferase / mannose-6-phosphate isomerase: RE476_12780.

Cysteine biosynthesis, serine => cysteine (module M00021, complete in this genome)
(1) L-Serine <=> O-Acetyl-L-serine. L-Serine + Acetyl-CoA <=> O-Acetyl-L-serine + CoA (R00586, EC 2.3.1.30). Catalysed by serine O-acetyltransferase: epsC (RE476_10170).
(2) O-Acetyl-L-serine + Hydrogen sulfide <=> L-Cysteine. O-Acetyl-L-serine + Hydrogen sulfide <=> L-Cysteine + Acetate (R00897, EC 2.5.1.47). Catalysed by cysteine synthase: cysK (RE476_10165).

GDP-L-Fuc biosynthesis, GDP-Man => GDP-L-Fuc (module M01016, complete in this genome)
(1) GDP-mannose <=> GDP-4-dehydro-6-deoxy-D-mannose. GDP-mannose <=> GDP-4-dehydro-6-deoxy-D-mannose + H2O (R00888, EC 4.2.1.47). Catalysed by GDPmannose 4,6-dehydratase: gmd (RE476_12770).
(2) GDP-4-dehydro-6-deoxy-D-mannose <=> GDP-L-fucose. GDP-L-fucose + NADP+ <=> GDP-4-dehydro-6-deoxy-D-mannose + NADPH + H+ (R05692, EC 1.1.1.271). Catalysed by GDP-L-fucose synthase: RE476_12720.

Cobalamin biosynthesis, anaerobic, uroporphyrinogen III => sirohydrochlorin => cobyrinate a,c-diamide (module M00924, partly present)
(1) Uroporphyrinogen III <=> Precorrin 2. 2 S-Adenosyl-L-methionine + Uroporphyrinogen III <=> 2 S-Adenosyl-L-homocysteine + Precorrin 2 (R03194, EC 2.1.1.107). Catalysed by uroporphyrin-III C-methyltransferase: cobA (RE476_01015).
(2) Precorrin 2 <=> Sirohydrochlorin. Precorrin 2 + NAD+ <=> Sirohydrochlorin + NADH + H+ (R03947, EC 1.3.1.76). Catalysed by precorrin-2 dehydrogenase: RE476_00230.
(3) Sirohydrochlorin <=> Cobalt-sirohydrochlorin. Sirohydrochlorin + Cobalt ion <=> Cobalt-sirohydrochlorin + 2 H+ (R05807, EC 4.99.1.3). Catalysed by sirohydrochlorin cobalto/nickelchelatase: cfbA.
(4) Cobalt-sirohydrochlorin <=> Cobalt-factor III. Cobalt-sirohydrochlorin + S-Adenosyl-L-methionine <=> Cobalt-factor III + S-Adenosyl-L-homocysteine (R05808, EC 2.1.1.151). Catalysed by precorrin-2/cobalt-factor-2 C20-methyltransferase: RE476_11540.
(5) Cobalt-factor III <=> Cobalt-precorrin 4. S-Adenosyl-L-methionine + Cobalt-factor III + Reduced acceptor <=> S-Adenosyl-L-homocysteine + Cobalt-precorrin 4 + Acceptor (R11580, EC 2.1.1.272). Catalysed by precorrin-3B C17-methyltransferase / cobalt-factor III methyltransferase: cobJ (RE476_11560).
(6) Cobalt-precorrin 4 <=> Cobalt-precorrin 5A. Cobalt-precorrin 4 + S-Adenosyl-L-methionine <=> Cobalt-precorrin 5A + S-Adenosyl-L-homocysteine (R05810, EC 2.1.1.271). Catalysed by precorrin-4/cobalt-precorrin-4 C11-methyltransferase: cobM (RE476_11545).
(7) Cobalt-precorrin 5A <=> Cobalt-precorrin 5B. Cobalt-precorrin 5A + H2O <=> Cobalt-precorrin 5B + Acetaldehyde (R07772, EC 3.7.1.12). Catalysed by cobalt-precorrin 5A hydrolase: RE476_11550, RE476_11555.
(8) Cobalt-precorrin 5B <=> Cobalt-precorrin 6. Cobalt-precorrin 5B + S-Adenosyl-L-methionine <=> Cobalt-precorrin 6 + S-Adenosyl-L-homocysteine (R07773, EC 2.1.1.195). Catalysed by cobalt-precorrin-5B (C1)-methyltransferase: RE476_11215.
(9) Cobalt-precorrin 6 <=> Cobalt-dihydro-precorrin 6. Reaction R05812. No gene is listed for this step.
(10) Cobalt-dihydro-precorrin 6 <=> Cobalt-precorrin 7. Cobalt-dihydro-precorrin 6 + S-Adenosyl-L-methionine <=> Cobalt-precorrin 7 + S-Adenosyl-L-homocysteine + CO2 (R07774, EC 2.1.1.196). Catalysed by cobalt-precorrin-6B (C15)-methyltransferase: cbiT (RE476_11535).
(11) Cobalt-precorrin 7 <=> Cobalt-precorrin 8. Cobalt-precorrin 7 + S-Adenosyl-L-methionine <=> Cobalt-precorrin 8 + S-Adenosyl-L-homocysteine (R07775, EC 2.1.1.289). Catalysed by cobalt-precorrin-7 (C5)-methyltransferase: RE476_11220.
(12) Cobalt-precorrin 8 <=> Cobyrinate (R05814, EC 5.4.99.60). Catalysed by precorrin-8X/cobalt-precorrin-8 methylmutase: RE476_11565.
(13) Cobyrinate <=> Cob(II)yrinate a,c diamide. Cobyrinate + 2 L-Glutamine + 2 ATP + 2 H2O <=> Cob(II)yrinate a,c diamide + 2 L-Glutamate + 2 ADP + 2 Orthophosphate (R05815, EC 6.3.5.11). Catalysed by cobyrinic acid a,c-diamide synthase: RE476_12610.

De novo purine biosynthesis, PRPP + glutamine => IMP (module M00048, partly present)
(1) 5-Phospho-alpha-D-ribose 1-diphosphate + L-Glutamine <=> 5-Phosphoribosylamine. 5-Phosphoribosylamine + Diphosphate + L-Glutamate <=> L-Glutamine + 5-Phospho-alpha-D-ribose 1-diphosphate + H2O (R01072, EC 2.4.2.14). Catalysed by amidophosphoribosyltransferase: purF (RE476_01425).
(2) 5-Phosphoribosylamine <=> 5'-Phosphoribosylglycinamide. ATP + 5-Phosphoribosylamine + Glycine <=> ADP + Orthophosphate + 5'-Phosphoribosylglycinamide (R04144, EC 6.3.4.13). Catalysed by phosphoribosylamine---glycine ligase: purD (RE476_07130).
(3) 5'-Phosphoribosylglycinamide <=> 5'-Phosphoribosyl-N-formylglycinamide. 10-Formyltetrahydrofolate + 5'-Phosphoribosylglycinamide <=> Tetrahydrofolate + 5'-Phosphoribosyl-N-formylglycinamide (R04325, EC 2.1.2.2). Catalysed by phosphoribosylglycinamide formyltransferase 1: purN (RE476_10560).
(4) 5'-Phosphoribosyl-N-formylglycinamide <=> 2-(Formamido)-N1-(5'-phosphoribosyl)acetamidine. ATP + 5'-Phosphoribosyl-N-formylglycinamide + L-Glutamine + H2O <=> ADP + Orthophosphate + 2-(Formamido)-N1-(5'-phosphoribosyl)acetamidine + L-Glutamate (R04463, EC 6.3.5.3). Catalysed by phosphoribosylformylglycinamidine synthase subunit PurS: purS (RE476_04600); phosphoribosylformylglycinamidine synthase subunit PurQ / glutaminase: purQ (RE476_04595); phosphoribosylformylglycinamidine synthase subunit PurL: purL (RE476_11290).
(5) 2-(Formamido)-N1-(5'-phosphoribosyl)acetamidine <=> Aminoimidazole ribotide. ATP + 2-(Formamido)-N1-(5'-phosphoribosyl)acetamidine <=> ADP + Orthophosphate + Aminoimidazole ribotide (R04208, EC 6.3.3.1). Catalysed by phosphoribosylformylglycinamidine cyclo-ligase: purM (RE476_11910).
(6) Aminoimidazole ribotide <=> 5-Carboxyamino-1-(5-phospho-D-ribosyl)imidazole. Reaction R07404. No gene is listed for this step.
(7) 5-Carboxyamino-1-(5-phospho-D-ribosyl)imidazole <=> 1-(5-Phospho-D-ribosyl)-5-amino-4-imidazolecarboxylate (R07405, EC 5.4.99.18). Catalysed by 5-(carboxyamino)imidazole ribonucleotide mutase: RE476_01340.
(8) 1-(5-Phospho-D-ribosyl)-5-amino-4-imidazolecarboxylate <=> 1-(5'-Phosphoribosyl)-5-amino-4-(N-succinocarboxamide)-imidazole. ATP + 1-(5-Phospho-D-ribosyl)-5-amino-4-imidazolecarboxylate + L-Aspartate <=> ADP + Orthophosphate + 1-(5'-Phosphoribosyl)-5-amino-4-(N-succinocarboxamide)-imidazole (R04591, EC 6.3.2.6). Catalysed by phosphoribosylaminoimidazole-succinocarboxamide synthase: RE476_11340.
(9) 1-(5'-Phosphoribosyl)-5-amino-4-(N-succinocarboxamide)-imidazole <=> 1-(5'-Phosphoribosyl)-5-amino-4-imidazolecarboxamide. 1-(5'-Phosphoribosyl)-5-amino-4-(N-succinocarboxamide)-imidazole <=> Fumarate + 1-(5'-Phosphoribosyl)-5-amino-4-imidazolecarboxamide (R04559, EC 4.3.2.2). Catalysed by adenylosuccinate lyase: purB.
(10) 1-(5'-Phosphoribosyl)-5-amino-4-imidazolecarboxamide <=> 1-(5'-Phosphoribosyl)-5-formamido-4-imidazolecarboxamide. 10-Formyltetrahydrofolate + 1-(5'-Phosphoribosyl)-5-amino-4-imidazolecarboxamide <=> Tetrahydrofolate + 1-(5'-Phosphoribosyl)-5-formamido-4-imidazolecarboxamide (R04560, EC 2.1.2.3). Catalysed by phosphoribosylaminoimidazolecarboxamide formyltransferase / IMP cyclohydrolase: purH (RE476_09690). Alternatively: Formate + ATP + 1-(5'-Phosphoribosyl)-5-amino-4-imidazolecarboxamide <=> ADP + Orthophosphate + 1-(5'-Phosphoribosyl)-5-formamido-4-imidazolecarboxamide (R06975, EC 6.3.4.23). Catalysed by 5-formaminoimidazole-4-carboxamide-1-(beta)-D-ribofuranosyl 5'-monophosphate synthetase: RE476_06515, RE476_10895.
(11) 1-(5'-Phosphoribosyl)-5-formamido-4-imidazolecarboxamide <=> IMP. IMP + H2O <=> 1-(5'-Phosphoribosyl)-5-formamido-4-imidazolecarboxamide (R01127, EC 3.5.4.10). Catalysed by phosphoribosylaminoimidazolecarboxamide formyltransferase / IMP cyclohydrolase: purH.

Citrate cycle (TCA cycle, Krebs cycle) (module M00009, partly present)
(1) Acetyl-CoA + Oxaloacetate <=> Citrate. Reaction R00351 (RE476_05060, RE476_06945), as in step 1 of module M00010.
(2) Citrate <=> Isocitrate. Reaction R01325 (acnA), as in step 2 of module M00010. Then: Reaction R01900 (acnA), as in step 2 of module M00010. Alternatively: Reaction R01324 (acnA), as in step 2 of module M00010.
(3) Isocitrate <=> 2-Oxoglutarate. Reaction R01899 (RE476_06950), as in step 3 of module M00010. Then: Reaction R00268 (RE476_06950), as in step 3 of module M00010. Alternatively: Reaction R00267 (RE476_06950), as in step 3 of module M00010.
(4) 2-Oxoglutarate + Enzyme N6-(lipoyl)lysine => [Dihydrolipoyllysine-residue succinyltransferase] S-succinyldihydrolipoyllysine. Reaction R00621 then R03316 or R01700. No gene is listed for this step.
(5) [Dihydrolipoyllysine-residue succinyltransferase] S-succinyldihydrolipoyllysine => Succinyl-CoA + Enzyme N6-(dihydrolipoyl)lysine. Reaction R02570. No gene is listed for this step.
(6) Enzyme N6-(dihydrolipoyl)lysine <=> Enzyme N6-(lipoyl)lysine. Reaction R07618. No gene is listed for this step.
Alternative to steps 4-5: 2-Oxoglutarate <=> Succinyl-CoA. 2 Reduced ferredoxin + Succinyl-CoA + CO2 + 2 H+ <=> 2 Oxidized ferredoxin + 2-Oxoglutarate + CoA (R01197, EC 1.2.7.11, 1.2.7.3). Catalysed by 2-oxoglutarate/2-oxoacid ferredoxin oxidoreductase subunit alpha: RE476_01355; 2-oxoglutarate/2-oxoacid ferredoxin oxidoreductase subunit beta: RE476_01360.
(7) Succinyl-CoA <=> Succinate. Reaction R00405 or R00432 or R00727 or R10343. No gene is listed for this step.
(8) Succinate <=> Fumarate. Reaction R02164. No gene is listed for this step.
(9) Fumarate <=> (S)-Malate. (S)-Malate <=> Fumarate + H2O (R01082, EC 4.2.1.2). Catalysed by fumarate hydratase subunit alpha: RE476_05725; fumarate hydratase subunit beta: RE476_05730.
(10) (S)-Malate <=> Oxaloacetate. (S)-Malate + NAD+ <=> Oxaloacetate + NADH + H+ (R00342, EC 1.1.1.37). Catalysed by malate dehydrogenase: mdh (RE476_11795).

Reductive citrate cycle (Arnon-Buchanan cycle) (module M00173, partly present)
(1) Acetyl-CoA <=> Pyruvate. 2 Reduced ferredoxin + Acetyl-CoA + CO2 + 2 H+ <=> 2 Oxidized ferredoxin + Pyruvate + CoA (R01196, EC 1.2.7.1, 1.2.7.11). Catalysed by pyruvate ferredoxin oxidoreductase alpha subunit: RE476_09275, porA (RE476_10250); pyruvate ferredoxin oxidoreductase beta subunit: RE476_09270, porB (RE476_10245); pyruvate ferredoxin oxidoreductase delta subunit: porD (RE476_10255); pyruvate ferredoxin oxidoreductase gamma subunit: RE476_09280, RE476_10260; 2-oxoglutarate/2-oxoacid ferredoxin oxidoreductase subunit alpha: RE476_01355; 2-oxoglutarate/2-oxoacid ferredoxin oxidoreductase subunit beta: RE476_01360.
(2) Pyruvate <=> Phosphoenolpyruvate. ATP + Pyruvate + H2O <=> AMP + Phosphoenolpyruvate + Orthophosphate (R00199, EC 2.7.9.2). Catalysed by pyruvate, water dikinase: ppsA (RE476_04275). Alternatively: ATP + Pyruvate + Orthophosphate <=> AMP + Phosphoenolpyruvate + Diphosphate (R00206, EC 2.7.9.1). Catalysed by pyruvate, orthophosphate dikinase: ppdK (RE476_06080).
(3) Phosphoenolpyruvate <=> Oxaloacetate. Reaction R00345. No gene is listed for this step.
Alternative to steps 2-3: Pyruvate <=> Oxaloacetate. ATP + Pyruvate + HCO3- <=> ADP + Orthophosphate + Oxaloacetate (R00344, EC 6.4.1.1). Catalysed by pyruvate carboxylase subunit A: RE476_06330; pyruvate carboxylase subunit B: oadA (RE476_06325).
(4) Oxaloacetate <=> (S)-Malate. Reaction R00342 (mdh), as in step 10 of module M00009.
(5) (S)-Malate <=> Fumarate. Reaction R01082 (RE476_05725, RE476_05730), as in step 9 of module M00009.
(6) Fumarate <=> Succinate. Reaction R02164 or R00402. No gene is listed for this step.
(7) Succinate <=> Succinyl-CoA. Reaction R00405. No gene is listed for this step.
(8) Succinyl-CoA <=> 2-Oxoglutarate. Reaction R01197 (RE476_01355, RE476_01360), as in the alternative to steps 4-5 of module M00009.
(9) 2-Oxoglutarate <=> Isocitrate. Reaction R00267 (RE476_06950), as in step 3 of module M00010.
(10) Isocitrate <=> cis-Aconitate. Reaction R01900 (acnA), as in step 2 of module M00010.
(11) cis-Aconitate <=> Citrate. Reaction R01325 (acnA), as in step 2 of module M00010.
(12) Citrate <=> (3S)-Citryl-CoA. Reaction R01322. No gene is listed for this step.
(13) (3S)-Citryl-CoA <=> Oxaloacetate + Acetyl-CoA. Reaction R00354. No gene is listed for this step.

Histidine biosynthesis, PRPP => histidine (module M00026, partly present)
(1) 5-Phospho-alpha-D-ribose 1-diphosphate <=> 1-(5-Phospho-D-ribosyl)-ATP. 1-(5-Phospho-D-ribosyl)-ATP + Diphosphate <=> ATP + 5-Phospho-alpha-D-ribose 1-diphosphate (R01071, EC 2.4.2.17). Catalysed by ATP phosphoribosyltransferase: hisG (RE476_10830).
(2) 1-(5-Phospho-D-ribosyl)-ATP <=> Phosphoribosyl-AMP. 1-(5-Phospho-D-ribosyl)-ATP + H2O <=> Phosphoribosyl-AMP + Diphosphate (R04035, EC 3.6.1.31). Catalysed by phosphoribosyl-ATP pyrophosphohydrolase: hisE (RE476_09750).
(3) Phosphoribosyl-AMP <=> 5-(5-Phospho-D-ribosylaminoformimino)-1-(5-phosphoribosyl)-imidazole-4-carboxamide. Phosphoribosyl-AMP + H2O <=> 5-(5-Phospho-D-ribosylaminoformimino)-1-(5-phosphoribosyl)-imidazole-4-carboxamide (R04037, EC 3.5.4.19). Catalysed by phosphoribosyl-AMP cyclohydrolase: hisI (RE476_10675).
(4) 5-(5-Phospho-D-ribosylaminoformimino)-1-(5-phosphoribosyl)-imidazole-4-carboxamide <=> N-(5'-Phospho-D-1'-ribulosylformimino)-5-amino-1-(5''-phospho-D-ribosyl)-4-imidazolecarboxamide (R04640, EC 5.3.1.16). Catalysed by phosphoribosylformimino-5-aminoimidazole carboxamide ribotide isomerase: RE476_08030, hisA (RE476_10825).
(5) N-(5'-Phospho-D-1'-ribulosylformimino)-5-amino-1-(5''-phospho-D-ribosyl)-4-imidazolecarboxamide <=> D-erythro-1-(Imidazol-4-yl)glycerol 3-phosphate. N-(5'-Phospho-D-1'-ribulosylformimino)-5-amino-1-(5''-phospho-D-ribosyl)-4-imidazolecarboxamide + L-Glutamine <=> D-erythro-1-(Imidazol-4-yl)glycerol 3-phosphate + 1-(5'-Phosphoribosyl)-5-amino-4-imidazolecarboxamide + L-Glutamate (R04558, EC 4.3.2.10). Catalysed by imidazole glycerol-phosphate synthase subunit HisF: hisF (RE476_09865); imidazole glycerol-phosphate synthase subunit HisH: hisH (RE476_10620).
(6) D-erythro-1-(Imidazol-4-yl)glycerol 3-phosphate <=> 3-(Imidazol-4-yl)-2-oxopropyl phosphate. D-erythro-1-(Imidazol-4-yl)glycerol 3-phosphate <=> 3-(Imidazol-4-yl)-2-oxopropyl phosphate + H2O (R03457, EC 4.2.1.19). Catalysed by imidazoleglycerol-phosphate dehydratase: hisB (RE476_10820).
(7) 3-(Imidazol-4-yl)-2-oxopropyl phosphate <=> L-Histidinol phosphate. L-Histidinol phosphate + 2-Oxoglutarate <=> 3-(Imidazol-4-yl)-2-oxopropyl phosphate + L-Glutamate (R03243, EC 2.6.1.9). Catalysed by histidinol-phosphate aminotransferase: hisC (RE476_12320).
(8) L-Histidinol phosphate <=> L-Histidinol. Reaction R03013. No gene is listed for this step.
(9) L-Histidinol <=> L-Histidinal. L-Histidinol + NAD+ <=> L-Histidinal + NADH + H+ (R03012, EC 1.1.1.23). Catalysed by histidinol dehydrogenase: hisD (RE476_01005).
(10) L-Histidinal <=> L-Histidine. L-Histidinal + H2O + NAD+ <=> L-Histidine + NADH + H+ (R01163, EC 1.1.1.23). Catalysed by histidinol dehydrogenase: hisD.

Reductive pentose phosphate cycle (Calvin cycle) (module M00165, partly present)
(1) CO2 + D-Ribulose 1,5-bisphosphate <=> 3-Phospho-D-glycerate. D-Ribulose 1,5-bisphosphate + CO2 + H2O <=> 2 3-Phospho-D-glycerate (R00024, EC 4.1.1.39). Catalysed by ribulose-bisphosphate carboxylase large chain: RE476_03925.
(2) 3-Phospho-D-glycerate <=> 3-Phospho-D-glyceroyl phosphate. Reaction R01512 (RE476_07540), as in step 7 of module M00001.
(3) 3-Phospho-D-glyceroyl phosphate <=> D-Glyceraldehyde 3-phosphate. Reaction R01061 (RE476_02090), as in step 6 of module M00001. Alternatively: Reaction R01063 (RE476_02090), as in step 6 of module M00001.
(4) D-Glyceraldehyde 3-phosphate <=> Glycerone phosphate. Reaction R01015 (tpiA), as in step 5 of module M00001.
(5) D-Glyceraldehyde 3-phosphate + Glycerone phosphate <=> D-Fructose 1,6-bisphosphate. Reaction R01068 (RE476_07655, RE476_08610, RE476_08705), as in step 4 of module M00001.
(6) D-Fructose 1,6-bisphosphate <=> D-Fructose 6-phosphate. D-Fructose 1,6-bisphosphate + H2O <=> D-Fructose 6-phosphate + Orthophosphate (R00762, EC 3.1.3.11). Catalysed by fructose-1,6-bisphosphatase II: glpX (RE476_07585).
(7) D-Fructose 6-phosphate + D-Glyceraldehyde 3-phosphate <=> D-Erythrose 4-phosphate + D-Xylulose 5-phosphate. Reaction R01067. No gene is listed for this step.
(8) D-Erythrose 4-phosphate + Glycerone phosphate <=> Sedoheptulose 1,7-bisphosphate. Reaction R01829. No gene is listed for this step.
(9) From the product of step 7: D-Erythrose 4-phosphate + D-Fructose 6-phosphate <=> Sedoheptulose 7-phosphate + D-Glyceraldehyde 3-phosphate. Reaction R08575. No gene is listed for this step.
(10) From the product of step 8: Sedoheptulose 1,7-bisphosphate <=> Sedoheptulose 7-phosphate. Reaction R01845. No gene is listed for this step.
(11) Sedoheptulose 7-phosphate + D-Glyceraldehyde 3-phosphate <=> D-Ribose 5-phosphate + D-Xylulose 5-phosphate. Reaction R01641. No gene is listed for this step.
(12) D-Ribose 5-phosphate <=> D-Ribulose 5-phosphate. Reaction R01056 (rpiA), as in step 3 of module M00580.
(13) From the product of step 11: D-Xylulose 5-phosphate <=> D-Ribulose 5-phosphate. Reaction R01529. No gene is listed for this step.
(14) D-Ribulose 5-phosphate <=> D-Ribulose 1,5-bisphosphate. Reaction R01523. No gene is listed for this step.

Lysine biosynthesis, DAP aminotransferase pathway, aspartate => lysine (module M00527, partly present)
(1) L-Aspartate <=> 4-Phospho-L-aspartate. ATP + L-Aspartate <=> ADP + 4-Phospho-L-aspartate (R00480, EC 2.7.2.4). Catalysed by aspartate kinase: RE476_11905.
(2) 4-Phospho-L-aspartate <=> L-Aspartate 4-semialdehyde. L-Aspartate 4-semialdehyde + Orthophosphate + NADP+ <=> 4-Phospho-L-aspartate + NADPH + H+ (R02291, EC 1.2.1.11). Catalysed by aspartate-semialdehyde dehydrogenase: asd (RE476_10955).
(3) L-Aspartate 4-semialdehyde <=> (2S,4S)-4-Hydroxy-2,3,4,5-tetrahydrodipicolinate. L-Aspartate 4-semialdehyde + Pyruvate <=> (2S,4S)-4-Hydroxy-2,3,4,5-tetrahydrodipicolinate + H2O (R10147, EC 4.3.3.7). Catalysed by 4-hydroxy-tetrahydrodipicolinate synthase: dapA (RE476_08490).
(4) (2S,4S)-4-Hydroxy-2,3,4,5-tetrahydrodipicolinate <=> 2,3,4,5-Tetrahydrodipicolinate. 2,3,4,5-Tetrahydrodipicolinate + NAD+ + H2O <=> (2S,4S)-4-Hydroxy-2,3,4,5-tetrahydrodipicolinate + NADH + H+ (R04198, EC 1.17.1.8). Catalysed by 4-hydroxy-tetrahydrodipicolinate reductase: dapB (RE476_08485). Alternatively: 2,3,4,5-Tetrahydrodipicolinate + NADP+ + H2O <=> (2S,4S)-4-Hydroxy-2,3,4,5-tetrahydrodipicolinate + NADPH + H+ (R04199, EC 1.17.1.8). Catalysed by 4-hydroxy-tetrahydrodipicolinate reductase: dapB.
(5) 2,3,4,5-Tetrahydrodipicolinate <=> LL-2,6-Diaminoheptanedioate. LL-2,6-Diaminoheptanedioate + 2-Oxoglutarate <=> 2,3,4,5-Tetrahydrodipicolinate + L-Glutamate + H2O (R07613, EC 2.6.1.83). Catalysed by LL-diaminopimelate aminotransferase: RE476_03000.
(6) LL-2,6-Diaminoheptanedioate <=> meso-2,6-Diaminoheptanedioate. Reaction R02735. No gene is listed for this step.
(7) meso-2,6-Diaminoheptanedioate <=> L-Lysine. meso-2,6-Diaminoheptanedioate <=> L-Lysine + CO2 (R00451, EC 4.1.1.20). Catalysed by diaminopimelate decarboxylase: RE476_03305.

Heme biosynthesis, plants and bacteria, glutamate => heme (module M00121, partly present)
(1) L-Glutamate <=> L-Glutamyl-tRNA(Glu). tRNA(Glu) + L-Glutamate + ATP <=> L-Glutamyl-tRNA(Glu) + Diphosphate + AMP (R05578, EC 6.1.1.17). Catalysed by glutamyl-tRNA synthetase: RE476_00840.
(2) L-Glutamyl-tRNA(Glu) <=> (S)-4-Amino-5-oxopentanoate. L-Glutamyl-tRNA(Glu) + NADPH + H+ <=> (S)-4-Amino-5-oxopentanoate + tRNA(Glu) + NADP+ (R04109, EC 1.2.1.70). Catalysed by glutamyl-tRNA reductase: hemA (RE476_00225).
(3) (S)-4-Amino-5-oxopentanoate <=> 5-Aminolevulinate. 5-Aminolevulinate <=> (S)-4-Amino-5-oxopentanoate (R02272, EC 5.4.3.8). Catalysed by glutamate-1-semialdehyde 2,1-aminomutase: hemL (RE476_00215).
(4) 5-Aminolevulinate <=> Porphobilinogen. 2 5-Aminolevulinate <=> Porphobilinogen + 2 H2O (R00036, EC 4.2.1.24). Catalysed by porphobilinogen synthase: hemB (RE476_00220).
(5) Porphobilinogen <=> Hydroxymethylbilane. 4 Porphobilinogen + H2O <=> Hydroxymethylbilane + 4 Ammonia (R00084, EC 2.5.1.61). Catalysed by hydroxymethylbilane synthase: hemC (RE476_00210).
(6) Hydroxymethylbilane <=> Uroporphyrinogen III. Hydroxymethylbilane <=> Uroporphyrinogen III + H2O (R03165, EC 4.2.1.75). Catalysed by uroporphyrinogen-III synthase: RE476_01020.
(7) Uroporphyrinogen III <=> Coproporphyrinogen III. Uroporphyrinogen III <=> Coproporphyrinogen III + 4 CO2 (R03197, EC 4.1.1.37). Catalysed by uroporphyrinogen decarboxylase: RE476_04250.
(8) Coproporphyrinogen III <=> Protoporphyrinogen IX. Reaction R03220 or R06895. No gene is listed for this step.
(9) Protoporphyrinogen IX <=> Protoporphyrin. Reaction R03222 or R09489 or R12605. No gene is listed for this step.
(10) Protoporphyrin <=> Heme. Reaction R00310. No gene is listed for this step.

Coenzyme A biosynthesis, archaea, 2-oxoisovalerate => 4-phosphopantoate => CoA (module M00914, partly present)
(1) 3-Methyl-2-oxobutanoic acid <=> 2-Dehydropantoate. Reaction R01226. No gene is listed for this step.
(2) 2-Dehydropantoate <=> (R)-Pantoate. (R)-Pantoate + NADP+ <=> 2-Dehydropantoate + NADPH + H+ (R02472, EC 1.1.1.169). Catalysed by 2-dehydropantoate 2-reductase: RE476_00875.
(3) (R)-Pantoate <=> (R)-4-Phosphopantoate. ATP + (R)-Pantoate <=> ADP + (R)-4-Phosphopantoate (R09378, EC 2.7.1.169). Catalysed by pantoate kinase: RE476_06690.
(4) (R)-4-Phosphopantoate <=> D-4'-Phosphopantothenate. ATP + (R)-4-Phosphopantoate + beta-Alanine <=> AMP + Diphosphate + D-4'-Phosphopantothenate (R09379, EC 6.3.2.36). Catalysed by 4-phosphopantoate---beta-alanine ligase: RE476_06700.
(5) D-4'-Phosphopantothenate <=> (R)-4'-Phosphopantothenoyl-L-cysteine. CTP + D-4'-Phosphopantothenate + L-Cysteine <=> CMP + Diphosphate + (R)-4'-Phosphopantothenoyl-L-cysteine (R04231, EC 6.3.2.5). Catalysed by phosphopantothenoylcysteine decarboxylase / phosphopantothenate---cysteine ligase: coaBC (RE476_06685).
(6) (R)-4'-Phosphopantothenoyl-L-cysteine <=> Pantetheine 4'-phosphate. (R)-4'-Phosphopantothenoyl-L-cysteine <=> Pantetheine 4'-phosphate + CO2 (R03269, EC 4.1.1.36). Catalysed by phosphopantothenoylcysteine decarboxylase / phosphopantothenate---cysteine ligase: coaBC.
(7) Pantetheine 4'-phosphate <=> Dephospho-CoA. ATP + Pantetheine 4'-phosphate <=> Diphosphate + Dephospho-CoA (R03035, EC 2.7.7.3). Catalysed by pantetheine-phosphate adenylyltransferase: RE476_11255.
(8) Dephospho-CoA <=> CoA. GTP + Dephospho-CoA <=> GDP + CoA (R12608, EC 2.7.1.237). Catalysed by GTP-dependent dephospho-CoA kinase: RE476_06545.

Cobalamin biosynthesis, aerobic, uroporphyrinogen III => precorrin 2 => cobyrinate a,c-diamide (module M00925, partly present)
(1) Uroporphyrinogen III <=> Precorrin 2. Reaction R03194 (cobA), as in step 1 of module M00924.
(2) Precorrin 2 <=> Precorrin 3A. S-Adenosyl-L-methionine + Precorrin 2 <=> S-Adenosyl-L-homocysteine + Precorrin 3A + H+ (R03948, EC 2.1.1.130). Catalysed by precorrin-2/cobalt-factor-2 C20-methyltransferase: RE476_11540.
(3) Precorrin 3A <=> Precorrin 3B. Reaction R05217. No gene is listed for this step.
(4) Precorrin 3B <=> Precorrin 4. S-Adenosyl-L-methionine + Precorrin 3B <=> S-Adenosyl-L-homocysteine + Precorrin 4 (R05180, EC 2.1.1.131). Catalysed by precorrin-3B C17-methyltransferase / cobalt-factor III methyltransferase: cobJ.
(5) Precorrin 4 <=> Precorrin 5. S-Adenosyl-L-methionine + Precorrin 4 <=> S-Adenosyl-L-homocysteine + Precorrin 5 (R05181, EC 2.1.1.133). Catalysed by precorrin-4/cobalt-precorrin-4 C11-methyltransferase: cobM.
